Pathway: Biosynthesis of cofactors - Methanolobus zinderi
KEGG pathway mzi01240
Organism: Methanolobus zinderi (Prokaryotes > Archaea > Methanobacteriota > Methanolobus)
Projected from a reference pathway through KEGG orthologs, so not all of it need apply to this organism.
Only part of this genome's gene assignments is listed here.
Class: Pathway map

2-Oxocarboxylic acid chain extension, 2-oxoglutarate => 2-oxoadipate => 2-oxopimelate => 2-oxosuberate (module M00608, complete in this genome):
1. 2-Oxoglutarate + Acetyl-CoA => (R)-2-Hydroxybutane-1,2,4-tricarboxylate. Acetyl-CoA + H2O + 2-Oxoglutarate <=> (R)-2-Hydroxybutane-1,2,4-tricarboxylate + CoA (R00271, EC 2.3.3.14). Catalysed by methanogen homocitrate synthase: aksA (HWN40_08205).
2. (R)-2-Hydroxybutane-1,2,4-tricarboxylate => (Z)-But-1-ene-1,2,4-tricarboxylate. (R)-2-Hydroxybutane-1,2,4-tricarboxylate <=> (Z)-But-1-ene-1,2,4-tricarboxylate + H2O (R03444, EC 4.2.1.114). Catalysed by methanogen homoaconitase large subunit: HWN40_08640; methanogen homoaconitase small subunit: HWN40_10575.
3. (Z)-But-1-ene-1,2,4-tricarboxylate => Homoisocitrate. Homoisocitrate <=> (Z)-But-1-ene-1,2,4-tricarboxylate + H2O (R04371, EC 4.2.1.114). Catalysed by methanogen homoaconitase large subunit: HWN40_08640; methanogen homoaconitase small subunit: HWN40_10575.
* Alternative to steps 2-3: (R)-2-Hydroxybutane-1,2,4-tricarboxylate <=> Homoisocitrate (R09720, EC 4.2.1.114). Catalysed by methanogen homoaconitase large subunit: HWN40_08640; methanogen homoaconitase small subunit: HWN40_10575.
4. Homoisocitrate => 2-Oxoadipate. Homoisocitrate + NAD+ <=> 2-Oxoadipate + CO2 + NADH + H+ (R01934, EC 1.1.1.87). Catalysed by methanogen homoisocitrate dehydrogenase: HWN40_10585.
5. 2-Oxoadipate + Acetyl-CoA => (R)-(Homo)2-citrate. 2-Oxoadipate + Acetyl-CoA + H2O <=> (R)-(Homo)2-citrate + CoA (R08331, EC 2.3.3.-). Catalysed by methanogen homocitrate synthase: aksA.
6. (R)-(Homo)2-citrate => cis-(Homo)2-aconitate. (R)-(Homo)2-citrate <=> cis-(Homo)2-aconitate + H2O (R10392, EC 4.2.1.114). Catalysed by methanogen homoaconitase large subunit: HWN40_08640; methanogen homoaconitase small subunit: HWN40_10575.
7. cis-(Homo)2-aconitate => (-)-threo-Iso(homo)2-citrate. cis-(Homo)2-aconitate + H2O <=> (-)-threo-Iso(homo)2-citrate (R10393, EC 4.2.1.114). Catalysed by methanogen homoaconitase large subunit: HWN40_08640; methanogen homoaconitase small subunit: HWN40_10575.
* Alternative to steps 6-7: (R)-(Homo)2-citrate <=> (-)-threo-Iso(homo)2-citrate (R10391, EC 4.2.1.114). Catalysed by methanogen homoaconitase large subunit: HWN40_08640; methanogen homoaconitase small subunit: HWN40_10575.
8. (-)-threo-Iso(homo)2-citrate => 2-Oxopimelate. (-)-threo-Iso(homo)2-citrate + NAD+ <=> 2-Oxopimelate + CO2 + NADH + H+ (R08214, EC 1.1.1.-). Catalysed by methanogen homoisocitrate dehydrogenase: HWN40_10585.
9. 2-Oxopimelate + Acetyl-CoA => (R)-(Homo)3-citrate. 2-Oxopimelate + Acetyl-CoA + H2O <=> (R)-(Homo)3-citrate + CoA (R08332, EC 2.3.3.-). Catalysed by methanogen homocitrate synthase: aksA.
10. (R)-(Homo)3-citrate => cis-(Homo)3-aconitate. (R)-(Homo)3-citrate <=> cis-(Homo)3-aconitate + H2O (R10395, EC 4.2.1.114). Catalysed by methanogen homoaconitase large subunit: HWN40_08640; methanogen homoaconitase small subunit: HWN40_10575.
11. cis-(Homo)3-aconitate => (-)-threo-Iso(homo)3-citrate. cis-(Homo)3-aconitate + H2O <=> (-)-threo-Iso(homo)3-citrate (R10396, EC 4.2.1.114). Catalysed by methanogen homoaconitase large subunit: HWN40_08640; methanogen homoaconitase small subunit: HWN40_10575.
* Alternative to steps 10-11: (R)-(Homo)3-citrate <=> (-)-threo-Iso(homo)3-citrate (R10394, EC 4.2.1.114). Catalysed by methanogen homoaconitase large subunit: HWN40_08640; methanogen homoaconitase small subunit: HWN40_10575.
12. (-)-threo-Iso(homo)3-citrate => 2-Oxosuberate. (-)-threo-Iso(homo)3-citrate + NAD+ <=> 2-Oxosuberate + CO2 + NADH + H+ (R08215, EC 1.1.1.-). Catalysed by methanogen homoisocitrate dehydrogenase: HWN40_10585.

De novo pyrimidine biosynthesis, glutamine (+ PRPP) => UMP (module M00051, complete in this genome):
1. L-Glutamine => Carbamoyl phosphate. 2 ATP + L-Glutamine + HCO3- + H2O <=> 2 ADP + Orthophosphate + L-Glutamate + Carbamoyl phosphate (R00575, EC 6.3.5.5). Catalysed by carbamoyl-phosphate synthase large subunit: carB (HWN40_07650); carbamoyl-phosphate synthase small subunit: carA (HWN40_07655).
2. Carbamoyl phosphate => N-Carbamoyl-L-aspartate. Carbamoyl phosphate + L-Aspartate <=> Orthophosphate + N-Carbamoyl-L-aspartate (R01397, EC 2.1.3.2). Catalysed by aspartate carbamoyltransferase catalytic subunit: pyrB (HWN40_01795); aspartate carbamoyltransferase regulatory subunit: HWN40_01790.
3. N-Carbamoyl-L-aspartate => (S)-Dihydroorotate. (S)-Dihydroorotate + H2O <=> N-Carbamoyl-L-aspartate (R01993, EC 3.5.2.3). Catalysed by dihydroorotase: HWN40_13125.
4. (S)-Dihydroorotate => Orotate. (S)-Dihydroorotate + NAD+ <=> Orotate + H+ + NADH (R01869, EC 1.3.1.14). Catalysed by dihydroorotate dehydrogenase (NAD+) catalytic subunit: HWN40_09395.
5. Orotate + 5-Phospho-alpha-D-ribose 1-diphosphate => Orotidine 5'-phosphate. Orotidine 5'-phosphate + Diphosphate <=> Orotate + 5-Phospho-alpha-D-ribose 1-diphosphate (R01870, EC 2.4.2.10). Catalysed by orotate phosphoribosyltransferase: HWN40_03110.
6. Orotidine 5'-phosphate => UMP. Orotidine 5'-phosphate <=> UMP + CO2 (R00965, EC 4.1.1.23). Catalysed by orotidine-5'-phosphate decarboxylase: pyrF (HWN40_03980).

F420 biosynthesis, archaea (module M00378, complete in this genome):
1. 5-Amino-6-(1-D-ribitylamino)uracil => 5-Amino-5-(4-hydroxybenzyl)-6-(D-ribitylimino)-5,6-dihydrouracil. 5-Amino-6-(1-D-ribitylamino)uracil + L-Tyrosine + S-Adenosyl-L-methionine <=> 5-Amino-5-(4-hydroxybenzyl)-6-(D-ribitylimino)-5,6-dihydrouracil + Iminoglycine + L-Methionine + 5'-Deoxyadenosine (R12161, EC 2.5.1.147). Catalysed by 5-amino-6-(D-ribitylamino)uracil---L-tyrosine 4-hydroxyphenyl transferase: cofH (HWN40_09685).
2. 5-Amino-5-(4-hydroxybenzyl)-6-(D-ribitylimino)-5,6-dihydrouracil => 7,8-Didemethyl-8-hydroxy-5-deazariboflavin. 5-Amino-5-(4-hydroxybenzyl)-6-(D-ribitylimino)-5,6-dihydrouracil + S-Adenosyl-L-methionine <=> 7,8-Didemethyl-8-hydroxy-5-deazariboflavin + Ammonia + L-Methionine + 5'-Deoxyadenosine (R12162, EC 4.3.1.32). Catalysed by 7,8-didemethyl-8-hydroxy-5-deazariboflavin synthase: cofG (HWN40_09690).
3. New starting compound: (2S)-2-Phospholactate => (2S)-Lactyl-2-diphospho-5'-guanosine. (2S)-2-Phospholactate + GTP <=> (2S)-Lactyl-2-diphospho-5'-guanosine + Diphosphate (R09397, EC 2.7.7.68). Catalysed by 2-phospho-L-lactate/phosphoenolpyruvate guanylyltransferase: cofC (HWN40_09680).
4. (2S)-Lactyl-2-diphospho-5'-guanosine + 7,8-Didemethyl-8-hydroxy-5-deazariboflavin => Coenzyme F420-0. 7,8-Didemethyl-8-hydroxy-5-deazariboflavin + (2S)-Lactyl-2-diphospho-5'-guanosine <=> Coenzyme F420-0 + GMP (R09398, EC 2.7.8.28). Catalysed by LPPG:FO 2-phospho-L-lactate transferase: HWN40_11685.
5. Coenzyme F420-0 => Coenzyme F420-1. Coenzyme F420-0 + GTP + L-Glutamate <=> Coenzyme F420-1 + GDP + Orthophosphate (R09399, EC 6.3.2.31). Catalysed by coenzyme F420-0:L-glutamate ligase / coenzyme F420-1:gamma-L-glutamate ligase: HWN40_11360.
6. Coenzyme F420-1 => Coenzyme F420. Coenzyme F420-1 + GTP + L-Glutamate <=> Coenzyme F420 + GDP + Orthophosphate (R09400, EC 6.3.2.34). Catalysed by coenzyme F420-0:L-glutamate ligase / coenzyme F420-1:gamma-L-glutamate ligase: HWN40_11360.

Methanofuran biosynthesis (module M00935, complete in this genome):
1. D-Glyceraldehyde 3-phosphate => (5-Formylfuran-3-yl)methyl phosphate. (5-Formylfuran-3-yl)methyl phosphate + Orthophosphate + 2 H2O <=> 2 D-Glyceraldehyde 3-phosphate (R10935, EC 4.2.3.153). Catalysed by (5-formylfuran-3-yl)methyl phosphate synthase: HWN40_02195.
2. (5-Formylfuran-3-yl)methyl phosphate => [5-(Aminomethyl)furan-3-yl]methyl phosphate. (5-Formylfuran-3-yl)methyl phosphate + L-Alanine <=> [5-(Aminomethyl)furan-3-yl]methyl phosphate + Pyruvate (R11038, EC 2.6.1.108). Catalysed by (5-formylfuran-3-yl)methyl phosphate transaminase: HWN40_04100.
3. [5-(Aminomethyl)furan-3-yl]methyl phosphate => [5-(Aminomethyl)furan-3-yl]methyl diphosphate. [5-(Aminomethyl)furan-3-yl]methyl phosphate + ATP <=> [5-(Aminomethyl)furan-3-yl]methyl diphosphate + ADP (R11039, EC 2.7.4.31). Catalysed by 5-(aminomethyl)-3-furanmethanol phosphate kinase: HWN40_09625.
4. New starting compound: L-Tyrosine => Tyramine. L-Tyrosine <=> Tyramine + CO2 (R00736, EC 4.1.1.25). Catalysed by tyrosine decarboxylase / aspartate 1-decarboxylase: mfnA (HWN40_01010).
5. Tyramine => gamma-Glutamyltyramine. ATP + Tyramine + L-Glutamate <=> ADP + Orthophosphate + gamma-Glutamyltyramine (R10902, EC 6.3.4.24). Catalysed by tyramine---L-glutamate ligase: HWN40_09635.
6. [5-(Aminomethyl)furan-3-yl]methyl diphosphate + gamma-Glutamyltyramine => (4-{4-[2-(gamma-L-Glutamylamino)ethyl]phenoxymethyl}furan-2-yl)methanamine. [5-(Aminomethyl)furan-3-yl]methyl diphosphate + gamma-Glutamyltyramine <=> (4-{4-[2-(gamma-L-Glutamylamino)ethyl]phenoxymethyl}furan-2-yl)methanamine + Diphosphate (R11040, EC 2.5.1.131). Catalysed by (4-(4-[2-(gamma-L-glutamylamino)ethyl]phenoxymethyl)furan-2-yl)methanamine synthase: HWN40_09630.

Pyrimidine ribonucleotide biosynthesis, UMP => UDP/UTP,CDP/CTP (module M00052, complete in this genome):
1. UMP <=> UDP. ATP + UMP <=> ADP + UDP (R00158, EC 2.7.4.22). Catalysed by uridylate kinase: HWN40_12580.
2. UDP <=> UTP. ATP + UDP <=> ADP + UTP (R00156, EC 2.7.4.6). Catalysed by nucleoside-diphosphate kinase: ndk (HWN40_08405).
3. UTP => CTP. ATP + UTP + Ammonia <=> ADP + Orthophosphate + CTP (R00571, EC 6.3.4.2). Catalysed by CTP synthase: pyrG (HWN40_09875). Alternatively: ATP + UTP + L-Glutamine + H2O <=> ADP + Orthophosphate + CTP + L-Glutamate (R00573, EC 6.3.4.2). Catalysed by CTP synthase: pyrG.
4. CTP <=> CDP. ATP + CDP <=> ADP + CTP (R00570, EC 2.7.4.6). Catalysed by nucleoside-diphosphate kinase: ndk.

Molybdenum cofactor biosynthesis, GTP => molybdenum cofactor (module M00880, complete in this genome):
1. GTP => (8S)-3',8-Cyclo-7,8-dihydroguanosine 5'-triphosphate. GTP + S-Adenosyl-L-methionine + Reduced acceptor <=> (8S)-3',8-Cyclo-7,8-dihydroguanosine 5'-triphosphate + 5'-Deoxyadenosine + L-Methionine + Acceptor (R09394, EC 4.1.99.22). Catalysed by GTP 3',8-cyclase: HWN40_05920, moaA (HWN40_10665).
2. (8S)-3',8-Cyclo-7,8-dihydroguanosine 5'-triphosphate => Precursor Z. (8S)-3',8-Cyclo-7,8-dihydroguanosine 5'-triphosphate + H2O <=> Precursor Z + Diphosphate (R11372, EC 4.6.1.17). Catalysed by cyclic pyranopterin monophosphate synthase: moaC (HWN40_00565).
3. Precursor Z => Molybdopterin. Precursor Z + 2 Thiocarboxy-[sulfur-carrier protein] <=> Molybdopterin + 2 Sulfur-carrier protein (R09395, EC 2.8.1.12). Catalysed by molybdopterin synthase catalytic subunit: HWN40_08980.
4. Molybdopterin => Adenylated molybdopterin. ATP + Molybdopterin <=> Diphosphate + Adenylated molybdopterin (R09726, EC 2.7.7.75). Catalysed by molybdopterin adenylyltransferase: HWN40_12260.
5. Adenylated molybdopterin => Molybdoenzyme molybdenum cofactor. Adenylated molybdopterin + Molybdate <=> Molybdoenzyme molybdenum cofactor + AMP + H2O (R09735, EC 2.10.1.1). Catalysed by molybdopterin molybdotransferase: HWN40_00205, HWN40_12300.

Thiamine biosynthesis, archaea, AIR (+ NAD+) => TMP/TPP (module M00896, complete in this genome):
1. Glycine + NAD+ => ADP-5-ethyl-4-methylthiazole-2-carboxylate. NAD+ + Glycine + Hydrogen sulfide <=> Nicotinamide + ADP-5-ethyl-4-methylthiazole-2-carboxylate + 3 H2O (R12026, EC 2.4.2.59). Catalysed by sulfide-dependent adenosine diphosphate thiazole synthase: HWN40_08730.
2. ADP-5-ethyl-4-methylthiazole-2-carboxylate => 2-(2-Carboxy-4-methylthiazol-5-yl)ethyl phosphate. Reaction R10711.
3. New starting compound: Aminoimidazole ribotide => 4-Amino-2-methyl-5-(phosphooxymethyl)pyrimidine. Aminoimidazole ribotide + S-Adenosyl-L-methionine <=> 4-Amino-2-methyl-5-(phosphooxymethyl)pyrimidine + 5'-Deoxyadenosine + L-Methionine + Formate + CO (R03472, EC 4.1.99.17). Catalysed by phosphomethylpyrimidine synthase: thiC (HWN40_04820), thiC (HWN40_13050), thiC (HWN40_13405).
4. 4-Amino-2-methyl-5-(phosphooxymethyl)pyrimidine => 4-Amino-5-hydroxymethyl-2-methylpyrimidine diphosphate. ATP + 4-Amino-2-methyl-5-(phosphooxymethyl)pyrimidine <=> ADP + 4-Amino-5-hydroxymethyl-2-methylpyrimidine diphosphate (R04509, EC 2.7.4.7). Catalysed by hydroxymethylpyrimidine kinase / phosphomethylpyrimidine kinase / thiamine-phosphate diphosphorylase: thiD (HWN40_08755).
5. 4-Amino-5-hydroxymethyl-2-methylpyrimidine diphosphate + 2-(2-Carboxy-4-methylthiazol-5-yl)ethyl phosphate => Thiamin monophosphate. 4-Amino-5-hydroxymethyl-2-methylpyrimidine diphosphate + 2-(2-Carboxy-4-methylthiazol-5-yl)ethyl phosphate <=> Thiamin monophosphate + Diphosphate + CO2 (R10712, EC 2.5.1.3). Catalysed by thiamine-phosphate pyrophosphorylase: thiE (HWN40_09355); hydroxymethylpyrimidine kinase / phosphomethylpyrimidine kinase / thiamine-phosphate diphosphorylase: thiD.
6. Thiamin monophosphate => Thiamin diphosphate. ATP + Thiamin monophosphate <=> ADP + Thiamin diphosphate (R00617, EC 2.7.4.16). Catalysed by thiamine-monophosphate kinase: thiL (HWN40_11085).

Adenine ribonucleotide biosynthesis, IMP => ADP,ATP (module M00049, complete in this genome):
1. IMP => N6-(1,2-Dicarboxyethyl)-AMP. GTP + IMP + L-Aspartate <=> GDP + Orthophosphate + N6-(1,2-Dicarboxyethyl)-AMP (R01135, EC 6.3.4.4). Catalysed by adenylosuccinate synthase: HWN40_04985.
2. N6-(1,2-Dicarboxyethyl)-AMP => AMP. N6-(1,2-Dicarboxyethyl)-AMP <=> Fumarate + AMP (R01083, EC 4.3.2.2). Catalysed by adenylosuccinate lyase: HWN40_03185.
3. AMP => ADP. ATP + AMP <=> 2 ADP (R00127, EC 2.7.4.3). Catalysed by adenylate kinase: HWN40_02965; adenylate kinase: HWN40_12035.
4. ADP => ATP. ATP + NDP <=> ADP + Nucleoside triphosphate (R00331, EC 2.7.4.6). Catalysed by nucleoside-diphosphate kinase: ndk.

Coenzyme F430 biosynthesis, sirohydrochlorin => coenzyme F430 (module M00836, complete in this genome):
1. Sirohydrochlorin => Nickel-sirohydrochlorin. Sirohydrochlorin + Nickel(2+) <=> Nickel-sirohydrochlorin + 2 H+ (R11626, EC 4.99.1.11). Catalysed by sirohydrochlorin cobalto/nickelchelatase: cfbA (HWN40_08895).
2. Nickel-sirohydrochlorin => Nickel-sirohydrochlorin a,c-diamide. Nickel-sirohydrochlorin + 2 ATP + 2 L-Glutamine + 2 H2O <=> Nickel-sirohydrochlorin a,c-diamide + 2 ADP + 2 L-Glutamate + 2 Orthophosphate (R11627, EC 6.3.5.12). Catalysed by Ni-sirohydrochlorin a,c-diamide synthase: cfbB (HWN40_03745).
3. Nickel-sirohydrochlorin a,c-diamide => 15,17(3)-Seco-F430-17(3)-acid. ATP + Nickel-sirohydrochlorin a,c-diamide + 3 Reduced acceptor + H2O <=> ADP + Orthophosphate + 15,17(3)-Seco-F430-17(3)-acid + 3 Acceptor (R11628, EC 6.3.3.7). Catalysed by Ni-sirohydrochlorin a,c-diamide reductive cyclase subunit CfbC: cfbC (HWN40_03740); Ni-sirohydrochlorin a,c-diamide reductive cyclase subunit CfbD: cfbD (HWN40_03735).
4. 15,17(3)-Seco-F430-17(3)-acid => Coenzyme F430. 15,17(3)-Seco-F430-17(3)-acid + ATP <=> Coenzyme F430 + ADP + Orthophosphate (R11629, EC 6.4.1.9). Catalysed by coenzyme F430 synthetase: cfbE (HWN40_03730).

Heme biosynthesis, archaea, siroheme => heme (module M00847, complete in this genome):
1. Siroheme => 12,18-Didecarboxysiroheme. Siroheme <=> 12,18-Didecarboxysiroheme + 2 CO2 (R12000, EC 4.1.1.111). Catalysed by siroheme decarboxylase: HWN40_09425, HWN40_09430.
2. 12,18-Didecarboxysiroheme <=> Fe-coproporphyrin III (R12001). Catalysed by Fe-coproporphyrin III synthase: ahbC (HWN40_09160).
3. Fe-coproporphyrin III => Heme. Fe-coproporphyrin III + 2 S-Adenosyl-L-methionine <=> Heme + 2 CO2 + 2 5'-Deoxyadenosine + 2 L-Methionine (R12002, EC 1.3.98.6). Catalysed by AdoMet-dependent heme synthase: ahbD (HWN40_09435).

Cobalamin biosynthesis, anaerobic, uroporphyrinogen III => sirohydrochlorin => cobyrinate a,c-diamide (module M00924, partly present):
1. Uroporphyrinogen III => Precorrin 2. 2 S-Adenosyl-L-methionine + Uroporphyrinogen III <=> 2 S-Adenosyl-L-homocysteine + Precorrin 2 (R03194, EC 2.1.1.107). Catalysed by uroporphyrin-III C-methyltransferase: cobA (HWN40_09170).
2. Precorrin 2 => Sirohydrochlorin. Precorrin 2 + NAD+ <=> Sirohydrochlorin + NADH + H+ (R03947, EC 1.3.1.76). Catalysed by precorrin-2 dehydrogenase: HWN40_09420.
3. Sirohydrochlorin => Cobalt-sirohydrochlorin. Sirohydrochlorin + Cobalt ion <=> Cobalt-sirohydrochlorin + 2 H+ (R05807, EC 4.99.1.3). Catalysed by sirohydrochlorin cobalto/nickelchelatase: cfbA.
4. Cobalt-sirohydrochlorin => Cobalt-factor III. Cobalt-sirohydrochlorin + S-Adenosyl-L-methionine <=> Cobalt-factor III + S-Adenosyl-L-homocysteine (R05808, EC 2.1.1.151). Catalysed by precorrin-2/cobalt-factor-2 C20-methyltransferase: HWN40_12090.
5. Cobalt-factor III => Cobalt-precorrin 4. S-Adenosyl-L-methionine + Cobalt-factor III + Reduced acceptor <=> S-Adenosyl-L-homocysteine + Cobalt-precorrin 4 + Acceptor (R11580, EC 2.1.1.272). Catalysed by precorrin-3B C17-methyltransferase / cobalt-factor III methyltransferase: cobJ (HWN40_12110).
6. Cobalt-precorrin 4 => Cobalt-precorrin 5A. Cobalt-precorrin 4 + S-Adenosyl-L-methionine <=> Cobalt-precorrin 5A + S-Adenosyl-L-homocysteine (R05810, EC 2.1.1.271). Catalysed by precorrin-4/cobalt-precorrin-4 C11-methyltransferase: cobM (HWN40_12095).
7. Cobalt-precorrin 5A => Cobalt-precorrin 5B. Cobalt-precorrin 5A + H2O <=> Cobalt-precorrin 5B + Acetaldehyde (R07772, EC 3.7.1.12). Catalysed by cobalt-precorrin 5A hydrolase: HWN40_12100, HWN40_12105.
8. Cobalt-precorrin 5B => Cobalt-precorrin 6. Cobalt-precorrin 5B + S-Adenosyl-L-methionine <=> Cobalt-precorrin 6 + S-Adenosyl-L-homocysteine (R07773, EC 2.1.1.195). Catalysed by cobalt-precorrin-5B (C1)-methyltransferase: HWN40_11705.
9. Cobalt-precorrin 6 => Cobalt-dihydro-precorrin 6. Reaction R05812.
10. Cobalt-dihydro-precorrin 6 => Cobalt-precorrin 7. Cobalt-dihydro-precorrin 6 + S-Adenosyl-L-methionine <=> Cobalt-precorrin 7 + S-Adenosyl-L-homocysteine + CO2 (R07774, EC 2.1.1.196). Catalysed by cobalt-precorrin-6B (C15)-methyltransferase: cbiT (HWN40_12085).
11. Cobalt-precorrin 7 => Cobalt-precorrin 8. Cobalt-precorrin 7 + S-Adenosyl-L-methionine <=> Cobalt-precorrin 8 + S-Adenosyl-L-homocysteine (R07775, EC 2.1.1.289). Catalysed by cobalt-precorrin-7 (C5)-methyltransferase: HWN40_11710.
12. Cobalt-precorrin 8 <=> Cobyrinate (R05814, EC 5.4.99.60). Catalysed by precorrin-8X/cobalt-precorrin-8 methylmutase: HWN40_12115.
13. Cobyrinate => Cob(II)yrinate a,c diamide. Cobyrinate + 2 L-Glutamine + 2 ATP + 2 H2O <=> Cob(II)yrinate a,c diamide + 2 L-Glutamate + 2 ADP + 2 Orthophosphate (R05815, EC 6.3.5.11). Catalysed by cobyrinic acid a,c-diamide synthase: cobB (HWN40_10670).

Heme biosynthesis, plants and bacteria, glutamate => heme (module M00121, partly present):
1. L-Glutamate => L-Glutamyl-tRNA(Glu). tRNA(Glu) + L-Glutamate + ATP <=> L-Glutamyl-tRNA(Glu) + Diphosphate + AMP (R05578, EC 6.1.1.17). Catalysed by glutamyl-tRNA synthetase: HWN40_10125.
2. L-Glutamyl-tRNA(Glu) => (S)-4-Amino-5-oxopentanoate. L-Glutamyl-tRNA(Glu) + NADPH + H+ <=> (S)-4-Amino-5-oxopentanoate + tRNA(Glu) + NADP+ (R04109, EC 1.2.1.70). Catalysed by glutamyl-tRNA reductase: HWN40_09415.
3. (S)-4-Amino-5-oxopentanoate => 5-Aminolevulinate. 5-Aminolevulinate <=> (S)-4-Amino-5-oxopentanoate (R02272, EC 5.4.3.8). Catalysed by glutamate-1-semialdehyde 2,1-aminomutase: hemL (HWN40_09405).
4. 5-Aminolevulinate => Porphobilinogen. 2 5-Aminolevulinate <=> Porphobilinogen + 2 H2O (R00036, EC 4.2.1.24). Catalysed by porphobilinogen synthase: hemB (HWN40_09410).
5. Porphobilinogen => Hydroxymethylbilane. 4 Porphobilinogen + H2O <=> Hydroxymethylbilane + 4 Ammonia (R00084, EC 2.5.1.61). Catalysed by hydroxymethylbilane synthase: hemC (HWN40_09400).
6. Hydroxymethylbilane => Uroporphyrinogen III. Hydroxymethylbilane <=> Uroporphyrinogen III + H2O (R03165, EC 4.2.1.75). Catalysed by uroporphyrinogen-III synthase: HWN40_09165, HWN40_09560.
7. Uroporphyrinogen III => Coproporphyrinogen III. Uroporphyrinogen III <=> Coproporphyrinogen III + 4 CO2 (R03197, EC 4.1.1.37). Catalysed by uroporphyrinogen decarboxylase: HWN40_05405.
8. Coproporphyrinogen III => Protoporphyrinogen IX. Reaction R03220 or R06895.
9. Protoporphyrinogen IX => Protoporphyrin. Reaction R03222 or R09489 or R12605.
10. Protoporphyrin => Heme. Reaction R00310.

Cobalamin biosynthesis, aerobic, uroporphyrinogen III => precorrin 2 => cobyrinate a,c-diamide (module M00925, partly present):
1. Uroporphyrinogen III => Precorrin 2. Reaction R03194 (cobA), as in step 1 of module M00924.
2. Precorrin 2 => Precorrin 3A. S-Adenosyl-L-methionine + Precorrin 2 <=> S-Adenosyl-L-homocysteine + Precorrin 3A + H+ (R03948, EC 2.1.1.130). Catalysed by precorrin-2/cobalt-factor-2 C20-methyltransferase: HWN40_12090.
3. Precorrin 3A => Precorrin 3B. Reaction R05217.
4. Precorrin 3B => Precorrin 4. S-Adenosyl-L-methionine + Precorrin 3B <=> S-Adenosyl-L-homocysteine + Precorrin 4 (R05180, EC 2.1.1.131). Catalysed by precorrin-3B C17-methyltransferase / cobalt-factor III methyltransferase: cobJ.
5. Precorrin 4 => Precorrin 5. S-Adenosyl-L-methionine + Precorrin 4 <=> S-Adenosyl-L-homocysteine + Precorrin 5 (R05181, EC 2.1.1.133). Catalysed by precorrin-4/cobalt-precorrin-4 C11-methyltransferase: cobM.
6. Precorrin 5 => Precorrin 6X. Reaction R05219.
7. Precorrin 6X => Precorrin 6Y. Reaction R05150.
8. Precorrin 6Y => Precorrin 8X. Reaction R05149.
9. Precorrin 8X <=> Hydrogenobyrinate (R05177, EC 5.4.99.61). Catalysed by precorrin-8X/cobalt-precorrin-8 methylmutase: HWN40_12115.
10. Hydrogenobyrinate => Hydrogenobyrinate a,c diamide. Hydrogenobyrinate + 2 L-Glutamine + 2 ATP + 2 H2O <=> Hydrogenobyrinate a,c diamide + 2 Orthophosphate + 2 L-Glutamate + 2 ADP (R05224, EC 6.3.5.9). Catalysed by cobyrinic acid a,c-diamide synthase: cobB.
11. Hydrogenobyrinate a,c diamide => Cob(II)yrinate a,c diamide. Hydrogenobyrinate a,c diamide + Cobalt ion + ATP + H2O <=> Cob(II)yrinate a,c diamide + Orthophosphate + ADP + H+ (R05227, EC 6.6.1.2). Catalysed by cobaltochelatase CobN: HWN40_03640.

NAD biosynthesis, aspartate => quinolinate => NAD (module M00115, partly present):
1. L-Aspartate => Iminoaspartate. L-Aspartate + NAD+ <=> Iminoaspartate + NADH + H+ (R07410, EC 1.4.1.21). Catalysed by aspartate dehydrogenase: HWN40_02230. Alternatively: L-Aspartate + NADP+ <=> Iminoaspartate + NADPH + H+ (R07407, EC 1.4.1.21). Catalysed by aspartate dehydrogenase: HWN40_02230.
2. Iminoaspartate => Quinolinate. Quinolinate + 2 H2O + Orthophosphate <=> Iminoaspartate + Glycerone phosphate (R04292, EC 2.5.1.72). Catalysed by quinolinate synthase: nadA (HWN40_02225), nadA (HWN40_03385).
3. Quinolinate => Nicotinate D-ribonucleotide. Nicotinate D-ribonucleotide + Diphosphate + CO2 <=> Quinolinate + 5-Phospho-alpha-D-ribose 1-diphosphate (R03348, EC 2.4.2.19). Catalysed by nicotinate-nucleotide pyrophosphorylase (carboxylating): nadC (HWN40_02235), HWN40_12845.
4. Nicotinate D-ribonucleotide => Deamino-NAD+. Reaction R03005.
5. Deamino-NAD+ => NAD+. ATP + Deamino-NAD+ + Ammonia <=> AMP + Diphosphate + NAD+ (R00189, EC 6.3.1.5). Catalysed by NAD+ synthase: HWN40_12970.

Cobalamin biosynthesis, cobyrinate a,c-diamide => cobalamin (module M00122, partly present):
1. Cob(II)yrinate a,c diamide => Adenosyl cobyrinate a,c diamide. Reaction R12184.
2. Adenosyl cobyrinate a,c diamide => Adenosyl cobyrinate hexaamide. Adenosyl cobyrinate a,c diamide + 4 L-Glutamine + 4 ATP + 4 H2O <=> Adenosyl cobyrinate hexaamide + 4 L-Glutamate + 4 Orthophosphate + 4 ADP (R05225, EC 6.3.5.10). Catalysed by adenosylcobyric acid synthase: HWN40_12080.
3. Adenosyl cobyrinate hexaamide => Adenosyl cobinamide. ATP + Adenosyl cobyrinate hexaamide + (R)-1-Aminopropan-2-ol <=> ADP + Orthophosphate + Adenosyl cobinamide (R07302, EC 6.3.1.10). Catalysed by adenosylcobinamide-phosphate synthase: HWN40_06135.
4. Adenosyl cobinamide => Adenosyl cobinamide phosphate. Reaction R05221 or R06558.
* Alternative to steps 3-4: Adenosyl cobyrinate hexaamide => Adenosyl cobinamide phosphate. Adenosyl cobyrinate hexaamide + D-1-Aminopropan-2-ol O-phosphate + ATP <=> Adenosyl cobinamide phosphate + ADP + Orthophosphate (R06529, EC 6.3.1.10). Catalysed by adenosylcobinamide-phosphate synthase: HWN40_06135.
5. Adenosyl cobinamide phosphate => Adenosine-GDP-cobinamide. Reaction R05222.
6. New starting compound: Dimethylbenzimidazole => N1-(5-Phospho-alpha-D-ribosyl)-5,6-dimethylbenzimidazole. Reaction R04148.
7. N1-(5-Phospho-alpha-D-ribosyl)-5,6-dimethylbenzimidazole => alpha-Ribazole. N1-(5-Phospho-alpha-D-ribosyl)-5,6-dimethylbenzimidazole + H2O <=> alpha-Ribazole + Orthophosphate (R04594, EC 3.1.3.73). Catalysed by ribonuclease H / adenosylcobalamin/alpha-ribazole phosphatase: HWN40_07995.
8. Adenosine-GDP-cobinamide + alpha-Ribazole => Cobamide coenzyme. Cobamide coenzyme + GMP <=> Adenosine-GDP-cobinamide + alpha-Ribazole (R05223, EC 2.7.8.26). Catalysed by adenosylcobinamide-GDP ribazoletransferase: cobS (HWN40_06145).

Riboflavin biosynthesis, fungi, GTP => riboflavin/FMN/FAD (module M00911, partly present):
1. GTP => 2,5-Diamino-6-(5-phospho-D-ribosylamino)pyrimidin-4(3H)-one. Reaction R00425.
2. 2,5-Diamino-6-(5-phospho-D-ribosylamino)pyrimidin-4(3H)-one => 2,5-Diamino-6-(5-phospho-D-ribitylamino)pyrimidin-4(3H)-one. 2,5-Diamino-6-(5-phospho-D-ribosylamino)pyrimidin-4(3H)-one + NADH + H+ <=> 2,5-Diamino-6-(5-phospho-D-ribitylamino)pyrimidin-4(3H)-one + NAD+ (R09375, EC 1.1.1.302). Catalysed by 2,5-diamino-6-(ribosylamino)-4(3H)-pyrimidinone 5'-phosphate reductase: HWN40_12130. Alternatively: 2,5-Diamino-6-(5-phospho-D-ribosylamino)pyrimidin-4(3H)-one + NADPH + H+ <=> 2,5-Diamino-6-(5-phospho-D-ribitylamino)pyrimidin-4(3H)-one + NADP+ (R09376, EC 1.1.1.302). Catalysed by 2,5-diamino-6-(ribosylamino)-4(3H)-pyrimidinone 5'-phosphate reductase: HWN40_12130.
3. 2,5-Diamino-6-(5-phospho-D-ribitylamino)pyrimidin-4(3H)-one => 5-Amino-6-(5'-phospho-D-ribitylamino)uracil. Reaction R09377.
4. 5-Amino-6-(5'-phospho-D-ribitylamino)uracil => 5-Amino-6-(1-D-ribitylamino)uracil. Reaction R07280.
5. New starting compound: D-Ribulose 5-phosphate => L-3,4-Dihydroxybutan-2-one 4-phosphate. D-Ribulose 5-phosphate <=> L-3,4-Dihydroxybutan-2-one 4-phosphate + Formate (R07281, EC 4.1.99.12). Catalysed by 3,4-dihydroxy 2-butanone 4-phosphate synthase: ribB (HWN40_12340).
6. 5-Amino-6-(1-D-ribitylamino)uracil + L-3,4-Dihydroxybutan-2-one 4-phosphate => 6,7-Dimethyl-8-(D-ribityl)lumazine. 5-Amino-6-(1-D-ribitylamino)uracil + L-3,4-Dihydroxybutan-2-one 4-phosphate <=> 6,7-Dimethyl-8-(D-ribityl)lumazine + 2 H2O + Orthophosphate (R04457, EC 2.5.1.78). Catalysed by 6,7-dimethyl-8-ribityllumazine synthase: HWN40_08085.
7. 6,7-Dimethyl-8-(D-ribityl)lumazine => Riboflavin. 2 6,7-Dimethyl-8-(D-ribityl)lumazine <=> Riboflavin + 5-Amino-6-(1-D-ribitylamino)uracil (R00066, EC 2.5.1.9). Catalysed by riboflavin synthase: HWN40_08090.
8. Riboflavin => FMN. Reaction R00549.
9. FMN => FAD. Reaction R00161.

Coenzyme A biosynthesis, archaea, 2-oxoisovalerate => 4-phosphopantoate => CoA (module M00914, partly present):
1. 3-Methyl-2-oxobutanoic acid => 2-Dehydropantoate. Reaction R01226.
2. 2-Dehydropantoate => (R)-Pantoate. Reaction R02472.
3. (R)-Pantoate => (R)-4-Phosphopantoate. ATP + (R)-Pantoate <=> ADP + (R)-4-Phosphopantoate (R09378, EC 2.7.1.169). Catalysed by pantoate kinase: HWN40_03490.
4. (R)-4-Phosphopantoate => D-4'-Phosphopantothenate. ATP + (R)-4-Phosphopantoate + beta-Alanine <=> AMP + Diphosphate + D-4'-Phosphopantothenate (R09379, EC 6.3.2.36). Catalysed by 4-phosphopantoate---beta-alanine ligase: HWN40_03485.
5. D-4'-Phosphopantothenate => (R)-4'-Phosphopantothenoyl-L-cysteine. CTP + D-4'-Phosphopantothenate + L-Cysteine <=> CMP + Diphosphate + (R)-4'-Phosphopantothenoyl-L-cysteine (R04231, EC 6.3.2.5). Catalysed by phosphopantothenoylcysteine decarboxylase / phosphopantothenate---cysteine ligase: coaBC (HWN40_03495).
6. (R)-4'-Phosphopantothenoyl-L-cysteine => Pantetheine 4'-phosphate. (R)-4'-Phosphopantothenoyl-L-cysteine <=> Pantetheine 4'-phosphate + CO2 (R03269, EC 4.1.1.36). Catalysed by phosphopantothenoylcysteine decarboxylase / phosphopantothenate---cysteine ligase: coaBC.
7. Pantetheine 4'-phosphate => Dephospho-CoA. ATP + Pantetheine 4'-phosphate <=> Diphosphate + Dephospho-CoA (R03035, EC 2.7.7.3). Catalysed by pantetheine-phosphate adenylyltransferase: HWN40_11770.
8. Dephospho-CoA => CoA. GTP + Dephospho-CoA <=> GDP + CoA (R12608, EC 2.7.1.237). Catalysed by GTP-dependent dephospho-CoA kinase: HWN40_03670.

C1-unit interconversion, prokaryotes (module M00140, partly present):
1. Tetrahydrofolate => 5,10-Methylenetetrahydrofolate. 5,10-Methylenetetrahydrofolate + Glycine + H2O <=> Tetrahydrofolate + L-Serine (R00945, EC 2.1.2.1). Catalysed by glycine hydroxymethyltransferase: HWN40_12995.
2. 5,10-Methylenetetrahydrofolate <=> 5,10-Methenyltetrahydrofolate. 5,10-Methylenetetrahydrofolate + NADP+ <=> 5,10-Methenyltetrahydrofolate + NADPH (R01220, EC 1.5.1.5). Catalysed by methylenetetrahydrofolate dehydrogenase (NADP+) / methenyltetrahydrofolate cyclohydrolase: HWN40_13000.
3. 5,10-Methenyltetrahydrofolate <=> 10-Formyltetrahydrofolate. 5,10-Methenyltetrahydrofolate + H2O <=> 10-Formyltetrahydrofolate + H+ (R01655, EC 3.5.4.9). Catalysed by methylenetetrahydrofolate dehydrogenase (NADP+) / methenyltetrahydrofolate cyclohydrolase: HWN40_13000.
4. 10-Formyltetrahydrofolate => Tetrahydrofolate. Reaction R00943.

Further reactions:
* 3-Ketoglutaryl-[acp] methyl ester => 3-Hydroxyglutaryl-[acp] methyl ester. 3-Ketoglutaryl-[acp] methyl ester + NADPH + H+ <=> 3-Hydroxyglutaryl-[acp] methyl ester + NADP+ (R10116, EC 1.1.1.100). Catalysed by 3-oxoacyl-[acyl-carrier protein] reductase: HWN40_00265.
* 3-Ketopimeloyl-[acp] methyl ester => 3-Hydroxypimeloyl-[acp] methyl ester. 3-Ketopimeloyl-[acp] methyl ester + NADPH + H+ <=> 3-Hydroxypimeloyl-[acp] methyl ester + NADP+ (R10120, EC 1.1.1.100). Catalysed by 3-oxoacyl-[acyl-carrier protein] reductase: HWN40_00265.
* Adenylyl-[sulfur-carrier protein] => Thiocarboxy-[sulfur-carrier protein]. [Enzyme]-S-sulfanylcysteine + Adenylyl-[sulfur-carrier protein] + Reduced acceptor <=> AMP + Thiocarboxy-[sulfur-carrier protein] + [Enzyme]-cysteine + Acceptor (R07461, EC 2.8.1.4). Catalysed by tRNA uracil 4-sulfurtransferase: thiI (HWN40_10460).
* 4-Hydroxy-3-polyprenylbenzoate => 2-Polyprenylphenol. 2-Polyprenylphenol + CO2 <=> 4-Hydroxy-3-polyprenylbenzoate (R04985, EC 4.1.1.98). Catalysed by flavin prenyltransferase: HWN40_12320.
* D-Mannose 1-phosphate => GDP-mannose. GTP + D-Mannose 1-phosphate <=> Diphosphate + GDP-mannose (R00885, EC 2.7.7.13). Catalysed by mannose-1-phosphate guanylyltransferase: HWN40_08600.
* 6-(Hydroxymethyl)-7,8-dihydropterin => Dihydropteroate. 6-(Hydroxymethyl)-7,8-dihydropterin + 4-Aminobenzoate <=> Dihydropteroate + H2O (R03066, EC 2.5.1.15). Catalysed by dihydropteroate synthase: folP (HWN40_13005).
* 6-Hydroxymethyl-7,8-dihydropterin diphosphate => Dihydropteroate. 6-Hydroxymethyl-7,8-dihydropterin diphosphate + 4-Aminobenzoate <=> Diphosphate + Dihydropteroate (R03067, EC 2.5.1.15). Catalysed by dihydropteroate synthase: folP.
* D-Glucose 1-phosphate => UDP-glucose. UTP + D-Glucose 1-phosphate <=> Diphosphate + UDP-glucose (R00289, EC 2.7.7.9). Catalysed by UTP--glucose-1-phosphate uridylyltransferase: galU (HWN40_02840).
* UDP-glucose => UDP-glucuronate. UDP-glucose + H2O + 2 NAD+ <=> UDP-glucuronate + 2 NADH + 2 H+ (R00286, EC 1.1.1.22). Catalysed by UDPglucose 6-dehydrogenase: HWN40_12905.
* Thiamin monophosphate => Thiamine. Thiamin monophosphate + H2O <=> Thiamine + Orthophosphate (R02135, EC 3.1.3.1). Catalysed by alkaline phosphatase: HWN40_13060.
* 3-Sulfopyruvate => Sulfoacetaldehyde. 3-Sulfopyruvate <=> Sulfoacetaldehyde + CO2 (R05774, EC 4.1.1.79). Catalysed by sulfopyruvate decarboxylase subunit alpha: comD (HWN40_11485); sulfopyruvate decarboxylase subunit beta: comE (HWN40_11480).
* L-Valine <=> 3-Methyl-2-oxobutanoic acid. L-Valine + 2-Oxoglutarate <=> 3-Methyl-2-oxobutanoic acid + L-Glutamate (R01214, EC 2.6.1.42). Catalysed by branched-chain amino acid aminotransferase: ilvE (HWN40_00195).
* L-Aspartate => beta-Alanine. L-Aspartate <=> beta-Alanine + CO2 (R00489, EC 4.1.1.11). Catalysed by tyrosine decarboxylase / aspartate 1-decarboxylase: mfnA.
* 3-Aminopropanal => beta-Alanine. 3-Aminopropanal + NAD+ + H2O <=> beta-Alanine + NADH + H+ (R00904, EC 1.2.1.3). Catalysed by aldehyde dehydrogenase (NAD+): HWN40_05365.
* D-Ribose 5-phosphate + D-Glyceraldehyde 3-phosphate + L-Glutamine => Pyridoxal phosphate. D-Ribose 5-phosphate + D-Glyceraldehyde 3-phosphate + L-Glutamine <=> Pyridoxal phosphate + L-Glutamate + 3 H2O + Orthophosphate (R10089, EC 4.3.3.6). Catalysed by pyridoxal 5'-phosphate synthase pdxS subunit: pdxS (HWN40_08465); pyridoxal 5'-phosphate synthase pdxT subunit: pdxT (HWN40_08460).
* 7,8-Dihydroneopterin 3'-triphosphate => 7,8-Dihydroneopterin. 7,8-Dihydroneopterin 3'-triphosphate + 3 H2O <=> 7,8-Dihydroneopterin + 3 Orthophosphate (R04620, EC 3.1.3.1). Catalysed by alkaline phosphatase: HWN40_13060.
* Phylloquinone => Phylloquinol. Phylloquinone + NADH + H+ <=> Phylloquinol + NAD+ (R03816, EC 1.6.5.2). Catalysed by NAD(P)H dehydrogenase (quinone): HWN40_07425, HWN40_08500; NAD(P)H dehydrogenase (quinone): wrbA (HWN40_12490).
* 7,8-Dihydroneopterin 3'-triphosphate => 6-Pyruvoyltetrahydropterin. 7,8-Dihydroneopterin 3'-triphosphate <=> 6-Pyruvoyltetrahydropterin + Triphosphate (R04286, EC 4.2.3.12). Catalysed by 6-pyruvoyltetrahydropterin/6-carboxytetrahydropterin synthase: queD (HWN40_09800).
* 4-Methyl-5-(2-phosphooxyethyl)thiazole + 4-Amino-5-hydroxymethyl-2-methylpyrimidine diphosphate => Thiamin monophosphate. 4-Amino-5-hydroxymethyl-2-methylpyrimidine diphosphate + 4-Methyl-5-(2-phosphooxyethyl)thiazole <=> Diphosphate + Thiamin monophosphate (R03223, EC 2.5.1.3). Catalysed by thiamine-phosphate pyrophosphorylase: thiE; hydroxymethylpyrimidine kinase / phosphomethylpyrimidine kinase / thiamine-phosphate diphosphorylase: thiD.
* Menaquinone => Menaquinol. Menaquinone + H+ + NADH <=> Menaquinol + NAD+ (R02964, EC 1.6.5.2). Catalysed by NAD(P)H dehydrogenase (quinone): HWN40_07425, HWN40_08500; NAD(P)H dehydrogenase (quinone): wrbA.
* NAD+ => NADP+. ATP + NAD+ <=> ADP + NADP+ (R00104, EC 2.7.1.23). Catalysed by NAD+ kinase: HWN40_08200.
* 6-Hydroxymethyl-7,8-dihydropterin diphosphate => N-[(7,8-Dihydropterin-6-yl)methyl]-4-(beta-D-ribofuranosyl)aniline 5'-phosphate. 6-Hydroxymethyl-7,8-dihydropterin diphosphate + 4-(beta-D-Ribofuranosyl)aniline 5'-phosphate <=> N-[(7,8-Dihydropterin-6-yl)methyl]-4-(beta-D-ribofuranosyl)aniline 5'-phosphate + Diphosphate (R10339, EC 2.5.1.105). Catalysed by 7,8-dihydropterin-6-yl-methyl-4-(beta-D-ribofuranosyl)aminobenzene 5'-phosphate synthase: HWN40_04815, HWN40_10985.
* 4-Amino-5-hydroxymethyl-2-methylpyrimidine => 4-Amino-2-methyl-5-(phosphooxymethyl)pyrimidine. ATP + 4-Amino-5-hydroxymethyl-2-methylpyrimidine <=> ADP + 4-Amino-2-methyl-5-(phosphooxymethyl)pyrimidine (R03471, EC 2.7.1.49). Catalysed by hydroxymethylpyrimidine kinase / phosphomethylpyrimidine kinase / thiamine-phosphate diphosphorylase: thiD.
* 5-(2-Hydroxyethyl)-4-methylthiazole => 4-Methyl-5-(2-phosphooxyethyl)thiazole. ATP + 5-(2-Hydroxyethyl)-4-methylthiazole <=> ADP + 4-Methyl-5-(2-phosphooxyethyl)thiazole (R04448, EC 2.7.1.50). Catalysed by hydroxyethylthiazole kinase: thiM (HWN40_09360).
* L-Methionine => S-Adenosyl-L-methionine. Orthophosphate + Diphosphate + S-Adenosyl-L-methionine <=> ATP + L-Methionine + H2O (R00177, EC 2.5.1.6). Catalysed by S-adenosylmethionine synthetase: HWN40_02215, HWN40_12715.
* Nicotinate => Nicotinate D-ribonucleotide. Nicotinate D-ribonucleotide + Diphosphate + ADP + Orthophosphate <=> Nicotinate + 5-Phospho-alpha-D-ribose 1-diphosphate + ATP + H2O + H+ (R01724, EC 6.3.4.21). Catalysed by nicotinate phosphoribosyltransferase: pncB (HWN40_06165).
* 5,6,7,8-Tetrahydromethanopterin => Tetrahydrosarcinapterin. ATP + 5,6,7,8-Tetrahydromethanopterin + L-Glutamate <=> ADP + Orthophosphate + Tetrahydrosarcinapterin (R09594, EC 6.3.2.33). Catalysed by tetrahydromethanopterin:alpha-L-glutamate ligase: HWN40_09855.
* L-Cysteine => [Enzyme]-S-sulfanylcysteine. [Enzyme]-cysteine + L-Cysteine <=> [Enzyme]-S-sulfanylcysteine + L-Alanine (R07460, EC 2.8.1.7). Catalysed by cysteine desulfurase: HWN40_06765, nifS (HWN40_11830).
* 7,8-Dihydromethanopterin => 5,6,7,8-Tetrahydromethanopterin. 5,6,7,8-Tetrahydromethanopterin + Acceptor <=> 7,8-Dihydromethanopterin + Reduced acceptor (R10802, EC 1.5.99.15). Catalysed by dihydromethanopterin reductase (acceptor): HWN40_03795.

Modules complete in this genome:
* Adenine ribonucleotide biosynthesis, IMP => ADP,ATP (M00049)
* De novo pyrimidine biosynthesis, glutamine (+ PRPP) => UMP (M00051)
* Pyrimidine ribonucleotide biosynthesis, UMP => UDP/UTP,CDP/CTP (M00052)
* F420 biosynthesis, archaea (M00378)
* 2-Oxocarboxylic acid chain extension, 2-oxoglutarate => 2-oxoadipate => 2-oxopimelate => 2-oxosuberate (M00608)
* Heme biosynthesis, archaea, siroheme => heme (M00847)
* Coenzyme F430 biosynthesis, sirohydrochlorin => coenzyme F430 (M00836)
* Molybdenum cofactor biosynthesis, GTP => molybdenum cofactor (M00880)
* Pyridoxal phosphate biosynthesis, R5P + glyceraldehyde-3P + glutamine => pyridoxal-P (M00916)
* Methanofuran biosynthesis (M00935)
* Thiamine biosynthesis, archaea, AIR (+ NAD+) => TMP/TPP (M00896)
